Organism: Mus musculus
Category: Metabolic
Propagated by homology from PW023903

Summary
A triglyceride (TG, triacylglycerol, TAG, or triacylglyceride) is an ester derived from glycerol and three fatty acids. Triglycerides are the main constituents of body fat in humans and other animals, as well as vegetable fat. They are also present in the blood to enable the bidirectional transference of adipose fat and blood glucose from the liver, and are a major component of human skin oils. (Wikipedia) De novo biosynthesis of triglycerides is also known as the phosphatidic acid pathway, and it is mainly associated with the liver and adipose tissue. All membrane-localized enzymes are coloured dark green in the image. First, dihydroxyacetone phosphate (or glycerone phosphate) from glycolysis is used by the cytosolic enzyme glycerol-3-phosphate dehydrogenase [NAD(+)] to synthesize sn-glycerol 3-phosphate. Second, the mitochondrial outer membrane enzyme glycerol-3-phosphate acyltransferase esterifies an acyl-group to the sn-1 position of sn-glycerol 3-phosphate to form 1-acyl-sn-glycerol 3-phosphate (lysophosphatidic acid or LPA). The next three steps are localized to the endoplasmic reticulum membrane. The enzyme 1-acyl-sn-glycerol-3-phosphate acyltransferase converts LPA into phosphatidic acid (1,2-diacyl-sn-glycerol 3-phosphate) by esterifying an acyl-group to the sn-2 position of the glycerol backbone. Next, magnesium-dependent phosphatidate phosphatase catalyzes the conversion of phosphatidic acid into diacylglycerol. Last, the enzyme diacylglycerol O-acyltransferase synthesizes triacylglycerol from diacylglycerol and a fatty acyl-CoA.

Proteins
Glycerol-3-phosphate dehydrogenase [NAD(+)], cytoplasmic (Gpd1, P13707); Glycerol-3-phosphate dehydrogenase [NAD(+)], cytoplasmic (Gpd1, Q5DTS5); Glycerol-3-phosphate acyltransferase; 1-acyl-sn-glycerol-3-phosphate acyltransferase

Genes in the diagram
Gpam, Agpat1, Lpin1, Dgat1

Metabolites
Coenzyme A; DG(20:3(5Z,8Z,11Z)/16:0/0:0); Dihydroxyacetone phosphate; Glycerol 3-phosphate; Hydrogen Ion; LysoPA(20:3(5Z,8Z,11Z)/0:0); Meadoyl-CoA; NAD; NADH; PA(20:3(5Z,8Z,11Z)/16:0); Phosphate; TG(20:3(5Z,8Z,11Z)/16:0/18:3(6Z,9Z,12Z)); Water; γ-Linolenoyl-CoA

Reactions among these elements
1. PA(20:3(5Z,8Z,11Z)/16:0) + Water => DG(20:3(5Z,8Z,11Z)/16:0/0:0) + Phosphate; catalyst: Phosphatidate phosphatase
2. DG(20:3(5Z,8Z,11Z)/16:0/0:0) + γ-Linolenoyl-CoA => TG(20:3(5Z,8Z,11Z)/16:0/18:3(6Z,9Z,12Z)) + Coenzyme A; catalyst: Diacylglycerol O-acyltransferase
3. Dihydroxyacetone phosphate + NADH => Glycerol 3-phosphate + NAD; catalyst: Glycerol-3-phosphate dehydrogenase [NAD(+)], cytoplasmic (Gpd1)
4. Meadoyl-CoA + Glycerol 3-phosphate => Coenzyme A + LysoPA(20:3(5Z,8Z,11Z)/0:0); catalyst: Glycerol-3-phosphate acyltransferase (Gpam)

Pathway: De Novo Triacylglycerol Biosynthesis TG(20:3(5Z,8Z,11Z)/16:0/18:3(6Z,9Z,12Z)) (PW138133)